AGORA2 Enterococcus faecalis TX0855: Nucleotide interconversion
Organism: Enterococcus faecalis TX0855
76 reactions and 56 genes.

1. 2,3-Cyclic UMP 3-nucleotidohydrolase, EC 3.1.4.16
   2,3-cyclic UMP(1-) + H2O -> 3-UMP(2-) + H+  (cytosol)
   Genes: WP_002369963.1 or HMPREF9514_RS10570

2. 2,3-Cyclic CMP 3-nucleotidohydrolase, EC 3.1.4.16
   2,3-Cyclic CMP + H2O -> 3-cmp + H+  (cytosol)
   Genes: HMPREF9514_RS10570 or WP_002369963.1

3. 2,3-Cyclic AMP 3-nucleotidohydrolase, EC 3.1.4.16
   2,3-Cyclic AMP + H2O -> 3-AMP(2-) + H+  (cytosol)
   Genes: WP_002369963.1 or HMPREF9514_RS10570

4. 2,3-Cyclic GMP 3-nucleotidohydrolase, EC 3.1.4.16
   2,3-Cyclic GMP + H2O -> 3-GMP + H+  (cytosol)
   Genes: WP_002369963.1 or HMPREF9514_RS10570

5. Adenylate Kinase, EC 2.7.4.3
   AMP + ATP <-> 2 ADP  (cytosol)
   Genes: 749511.3.2708_17.peg

6. Adentylate Kinase (GTP), EC 2.7.4.10, 2.7.4.4
   AMP + GTP <-> ADP + GDP  (cytosol)
   Genes: 749511.3.2708_17.peg

7. Adenylate Cyclase, EC 4.6.1.1
   ATP -> 3,5-cyclic AMP(1-) + Diphosphate  (cytosol)
   Genes: HMPREF9514_RS05965 or HMPREF9514_RS05965

8. ADPribose Diphosphatase, EC 3.6.1.13
   ADPribose + H2O -> AMP + 2 H+ + alpha-D-Ribose 5-phosphate  (cytosol)
   Genes: HMPREF9514_RS06080 or WP_002356449.1

9. 3, 5-Bisphosphate Nucleotidase, EC 3.1.3.7, 3.1.3.97
   H2O + adenosine 3,5-bismonophosphate(4-) -> AMP + phosphate  (cytosol)

10. ATPcytidine 5-Phosphotransferase, EC 2.7.1.213, 2.7.1.48
   ATP + Cytidine -> ADP + CMP + H+  (cytosol)
   Genes: HMPREF9514_RS04475 or WP_002355702.1

11. cytidine kinase (GTP), EC 2.7.1.213, 2.7.1.48
   Cytidine + GTP -> CMP + GDP + H+  (cytosol)
   Genes: HMPREF9514_RS04475 or WP_002355702.1

12. Cytidylate Kinase (CMP), EC 2.7.4.14, 2.7.4.25
   ATP + CMP <-> ADP + CDP  (cytosol)
   Genes: HMPREF9514_RS13240 or WP_002357612.1

13. adenylate kinase (CTP)
   AMP + CTP <-> ADP + CDP  (cytosol)
   Genes: 749511.3.2708_17.peg

14. Nucleoside-Diphosphate Kinase (ATP:CDP), EC 2.7.4.6
   ATP + CDP <-> ADP + CTP  (cytosol)
   Genes: HMPREF9514_RS07480 or WP_002381321.1

15. ribonucleoside-triphosphate reductase (CTP), EC 1.17.4.2
   CTP + Reduced thioredoxin -> dCTP + H2O + Oxidized thioredoxin  (cytosol)
   Genes: HMPREF9514_RS06330

16. adenylate kinase (dCTP)
   AMP + dCTP <-> ADP + dCDP  (cytosol)
   Genes: 749511.3.2708_17.peg

17. Cytidylate Kinase (dCMP), EC 2.7.4.13, 2.7.4.14, 2.7.4.25
   ATP + dCMP <-> ADP + dCDP  (cytosol)
   Genes: HMPREF9514_RS13240 or WP_002357612.1

18. Nucleoside-Diphosphate Kinase (ATP:dCDP), EC 2.7.4.6
   ATP + dCDP <-> ADP + dCTP  (cytosol)
   Genes: HMPREF9514_RS07480 or WP_002381321.1

19. Ribonucleoside-Diphosphate Reductase (CDP), EC 1.17.4.1
   CDP + Reduced thioredoxin -> dCDP + H2O + Oxidized thioredoxin  (cytosol)
   Genes: HMPREF9514_RS08595 and (HMPREF9514_RS08605 or HMPREF9514_RS13530) and HMPREF9514_RS08600

20. Deoxyuridine Kinase (ATP:Deoxyuridine), EC 2.7.1.145, 2.7.1.21
   ATP + Deoxyuridine -> ADP + dUMP + H+  (cytosol)
   Genes: (WP_002356618.1 or HMPREF9514_RS05430) or WP_002386031.1

21. Thymidylate Synthase, EC 2.1.1.45
   dUMP + 5,10-Methylenetetrahydrofolate -> 7,8-Dihydrofolate + dTMP  (cytosol)
   Genes: 749511.3.1828_20.peg

22. DTMP Kinase, EC 2.7.4.12, 2.7.4.13, 2.7.4.9
   ATP + dTMP -> ADP + dTDP  (cytosol)
   Genes: HMPREF9514_RS06380 or WP_002356366.1

23. adenylate kinase (dTTP)
   AMP + dTTP <-> ADP + dTDP  (cytosol)
   Genes: 749511.3.2708_17.peg

24. Nucleoside-Diphosphate Kinase (ATP:dTDP), EC 2.7.4.6
   ATP + dTDP <-> ADP + dTTP  (cytosol)
   Genes: HMPREF9514_RS07480 or WP_002381321.1

25. ATP:dUMP Phosphotransferase, EC 3.2.1.18
   ATP + dUMP <-> ADP + dUDP  (cytosol)
   Genes: WP_002354915.1 or HMPREF9514_RS05620 or WP_002384153.1 or HMPREF9514_RS15055

26. adenylate kinase (dUTP)
   AMP + dUTP <-> ADP + dUDP  (cytosol)
   Genes: 749511.3.2708_17.peg

27. Nucleoside-Diphosphate Kinase (ATP:dUDP), EC 2.7.4.6
   ATP + dUDP <-> ADP + dUTP  (cytosol)
   Genes: HMPREF9514_RS07480 or WP_002381321.1

28. Deoxyuridine Phosphorylase, EC 2.4.2.1, 2.4.2.2, 2.4.2.3, 2.4.2.4
   Deoxyuridine + phosphate <-> 2-Deoxy-D-ribose 1-phosphate + uracil  (cytosol)
   Genes: (HMPREF9514_RS17445 or HMPREF9514_RS17440) or (WP_002356165.1 or HMPREF9514_RS17390) or (WP_002356180.1 or WP_002359338.1)

29. Inosine hydrolase, EC 3.2.2.8
   H2O + Inosine -> Hypoxanthine + D-ribose  (cytosol)
   Genes: WP_002359623.1 or HMPREF9514_RS11550

30. hypoxanthine dehydrogenase, EC 1.17.1.4
   H2O + Hypoxanthine + NAD+ -> H+ + NADH + Xanthine  (cytosol)
   Genes: HMPREF9514_RS05500 or HMPREF9514_RS05500

31. Purine-Nucleoside Phosphorylase (Xanthosine), EC 2.4.2.-, 2.4.2.1
   phosphate + xanthosine <-> alpha-D-Ribose 1-phosphate + Xanthine  (cytosol)
   Genes: (HMPREF9514_RS17445 or HMPREF9514_RS17440) or (WP_002356180.1 or WP_002359338.1)

32. Purine-Nucleoside Phosphorylase (Adenosine), EC 2.4.2.1
   Adenosine + phosphate <-> Adenine + alpha-D-Ribose 1-phosphate  (cytosol)
   Genes: (HMPREF9514_RS17440 or HMPREF9514_RS17445) or (WP_002356180.1 or WP_002359338.1)

33. adenine deaminase, EC 3.5.4.2
   Adenine + H2O + H+ -> Hypoxanthine + Ammonium  (cytosol)
   Genes: WP_002403224.1 or HMPREF9514_RS14470

34. Nucleoside-Diphosphate Kinase (ATP:GDP), EC 2.7.4.6
   ATP + GDP <-> ADP + GTP  (cytosol)
   Genes: HMPREF9514_RS07480 or WP_002381321.1

35. Nucleoside-Diphosphate Kinase (ATP:DIDP), EC 2.7.4.6
   ATP + dIDP <-> ADP + dITP(4-)  (cytosol)
   Genes: WP_002381321.1

36. Nucleoside-Diphosphate Kinase (ATP:UDP), EC 2.7.4.6
   ATP + UDP <-> ADP + UTP  (cytosol)
   Genes: 749511.3.752_16.peg

37. CTP Synthase (NH3), EC 6.3.4.2
   ATP + Ammonium + UTP -> ADP + CTP + 2 H+ + phosphate  (cytosol)
   Genes: HMPREF9514_RS15995

38. UTPcytidine 5-phosphotransferase, EC 2.7.1.48
   Cytidine + UTP -> CMP + H+ + UDP  (cytosol)
   Genes: HMPREF9514_RS04475 or WP_002355702.1

39. ribonucleoside-triphosphate reductase (UTP), EC 1.17.4.2
   Reduced thioredoxin + UTP -> dUTP + H2O + Oxidized thioredoxin  (cytosol)
   Genes: HMPREF9514_RS06330

40. Uridine triphosphate:AMP phosphotransferase, EC 2.7.4.10
   AMP + UTP <-> ADP + UDP  (cytosol)
   Genes: 749511.3.2708_17.peg

41. ATP:nucleoside-phosphate phosphotransferase
   ATP + Nucleoside phosphate <-> ADP + Nucleoside diphosphate  (cytosol)
   Genes: HMPREF9514_RS05620 or HMPREF9514_RS15055 or WP_002384153.1 or WP_002354915.1

42. 5-Nucleotidase (AMP), EC 3.1.3.5
   AMP + H2O -> Adenosine + phosphate  (cytosol)
   Genes: WP_002403105.1

43. Adenosine Kinase, EC 2.7.1.20, 2.7.1.74
   Adenosine + ATP -> ADP + AMP + H+  (cytosol)
   Genes: WP_002358808.1 or HMPREF9514_RS06670

44. Ribonucleoside-Diphosphate Reductase (ADP), EC 1.17.4.1
   ADP + Reduced thioredoxin -> dADP + H2O + Oxidized thioredoxin  (cytosol)
   Genes: HMPREF9514_RS08600 and HMPREF9514_RS08595 and (HMPREF9514_RS08605 or HMPREF9514_RS13530)

45. adenylate kinase (dATP)
   AMP + dATP <-> ADP + dADP  (cytosol)
   Genes: 749511.3.2708_17.peg

46. guanylate kinase (GMPdATP), EC 2.7.4.8
   dATP + GMP <-> dADP + GDP  (cytosol)
   Genes: HMPREF9514_RS05620 or HMPREF9514_RS15055 or WP_002384153.1 or WP_002354915.1

47. Nucleoside-Diphosphate Kinase (ATP:dADP), EC 2.7.4.6
   ATP + dADP <-> ADP + dATP  (cytosol)
   Genes: HMPREF9514_RS07480 or WP_002381321.1

48. ATP:AMP Phosphotransferase Ec:2.7.4.11
   ATP + dAMP(2-) <-> ADP + dADP  (cytosol)
   Genes: HMPREF9514_RS17630 or WP_002356223.1

49. Ribonucleoside-Diphosphate Reductase (GDP), EC 1.17.4.1
   GDP + Reduced thioredoxin -> dGDP + H2O + Oxidized thioredoxin  (cytosol)
   Genes: HMPREF9514_RS08595 and (HMPREF9514_RS08605 or HMPREF9514_RS13530) and HMPREF9514_RS08600

50. adenylate kinase (dGTP)
   AMP + dGTP <-> ADP + dGDP  (cytosol)
   Genes: 749511.3.2708_17.peg

51. Deoxyguanylate Kinase (dGMP:ATP), EC 2.7.4.12, 2.7.4.13, 2.7.4.8
   ATP + dGMP <-> ADP + dGDP  (cytosol)
   Genes: (WP_002384153.1 or HMPREF9514_RS15055 or HMPREF9514_RS05620 or WP_002354915.1) or (HMPREF9514_RS05620 or HMPREF9514_RS15055 or WP_002384153.1 or WP_002354915.1)

52. Nucleoside-Diphosphate Kinase (ATP:dGDP), EC 2.7.4.6
   ATP + dGDP <-> ADP + dGTP  (cytosol)
   Genes: HMPREF9514_RS07480 or WP_002381321.1

53. Nucleoside triphosphate tripolyhydrolase, EC 3.1.5.1
   dGTP + H2O -> Deoxyguanosine + triphosphate(5-)  (cytosol)
   Genes: WP_002357101.1

54. ATP:Deoxyguanosine 5-Phosphotransferase, EC 2.7.1.113
   ATP + Deoxyguanosine -> ADP + dGMP + H+  (cytosol)
   Genes: ((WP_002355594.1 or HMPREF9514_RS09935) and HMPREF9514_RS09935) or HMPREF9514_RS09935

55. 5-Nucleotidase (dGMP), EC 3.1.3.5, 3.1.3.89
   dGMP + H2O -> Deoxyguanosine + phosphate  (cytosol)
   Genes: WP_002403105.1

56. adenylate kinase (Inorganic triphosphate), EC 2.7.4.3
   AMP + triphosphate(5-) <-> ADP + Diphosphate  (cytosol)
   Genes: WP_002356223.1 or HMPREF9514_RS17630

57. Ribonucleoside-Diphosphate Reductase (UDP), EC 1.17.4.1
   Reduced thioredoxin + UDP -> dUDP + H2O + Oxidized thioredoxin  (cytosol)
   Genes: HMPREF9514_RS08600 and HMPREF9514_RS08595 and (HMPREF9514_RS13530 or HMPREF9514_RS08605)

58. ribonucleoside-triphosphate reductase (ATP), EC 1.17.4.2
   ATP + Reduced thioredoxin -> dATP + H2O + Oxidized thioredoxin  (cytosol)
   Genes: HMPREF9514_RS06330

59. ribonucleoside-triphosphate reductase (GTP), EC 1.17.4.2
   GTP + Reduced thioredoxin -> dGTP + H2O + Oxidized thioredoxin  (cytosol)
   Genes: HMPREF9514_RS06330

60. Sulfate Adenylyltransferase, EC 2.7.7.4
   ATP + H+ + sulfate -> 5-adenylyl sulfate(2-) + Diphosphate  (cytosol)
   Genes: 749511.3.657_11.peg

61. Thymidine Kinase (ATP:Thymidine), EC 2.7.1.145, 2.7.1.21
   ATP + Thymidine -> ADP + dTMP + H+  (cytosol)
   Genes: (HMPREF9514_RS05430 or WP_002356618.1) or WP_002386031.1

62. UMP Kinase, EC 2.7.4.14, 2.7.4.22, 2.7.4.4
   ATP + UMP <-> ADP + UDP  (cytosol)
   Genes: (WP_002356223.1 or HMPREF9514_RS17630) or (WP_002354915.1 or WP_002384153.1 or HMPREF9514_RS15055 or HMPREF9514_RS05620)

63. Adenylosuccinate Synthase, EC 6.3.4.4
   L-aspartate + GTP + IMP -> N6-(1,2-Dicarboxyethyl)-AMP + GDP + 2 H+ + phosphate  (cytosol)
   Genes: 749511.3.2554.peg

64. ITPcytidine 5-phosphotransferase, EC 2.7.4.14
   Cytidine + ITP(3-) -> CMP + H+ + IDP(3-)  (cytosol)
   Genes: WP_002357612.1 or HMPREF9514_RS13240

65. Nucleoside-Diphosphate Kinase (ATP:IDP), EC 2.7.4.6
   ATP + IDP(3-) <-> ADP + ITP(3-)  (cytosol)
   Genes: HMPREF9514_RS07480 or WP_002381321.1

66. Deoxyadenosine Deaminase, EC 3.5.4.4
   2-deoxyadenosine + H2O + H+ -> Deoxyinosine + Ammonium  (cytosol)
   Genes: WP_002370645.1 or HMPREF9514_RS17380

67. Deoxyadenosine Kinase, EC 2.7.1.145, 2.7.1.74, 2.7.1.76
   ATP + 2-deoxyadenosine -> ADP + dAMP(2-) + H+  (cytosol)
   Genes: (HMPREF9514_RS09935 or WP_002355594.1) and HMPREF9514_RS09935

68. 5-Nucleotidase (dAMP), EC 3.1.3.5, 3.1.3.89
   dAMP(2-) + H2O -> 2-deoxyadenosine + phosphate  (cytosol)
   Genes: WP_002403105.1

69. Guanylate Kinase (GMP:ATP), EC 2.7.4.8
   ATP + GMP <-> ADP + GDP  (cytosol)
   Genes: (WP_002384153.1 or HMPREF9514_RS15055 or HMPREF9514_RS05620 or WP_002354915.1) or (HMPREF9514_RS05620 or HMPREF9514_RS15055 or WP_002384153.1 or WP_002354915.1)

70. GMP Reductase, EC 1.7.1.7
   GMP + 2 H+ + NADPH -> IMP + NADP+ + Ammonium  (cytosol)
   Genes: 749511.3.258.peg

71. IMP Dehydrogenase, EC 1.1.1.205
   H2O + IMP + NAD+ -> H+ + NADH + Xanthosine 5-phosphate  (cytosol)
   Genes: 749511.3.1500_19.peg or 749511.3.2654_19.peg

72. GMP Synthase, EC 6.3.5.2
   ATP + L-glutamine + H2O + Xanthosine 5-phosphate -> AMP + L-glutamate + GMP + 2 H+ + Diphosphate  (cytosol)
   Genes: 749511.3.2481_17.peg

73. 5-Nucleotidase (GMP), EC 3.1.3.5
   GMP + H2O -> Guanosine + phosphate  (cytosol)
   Genes: WP_002403105.1

74. Guanosine ribohydrolase, EC 3.2.2.1
   Guanosine + H2O -> Guanine + D-ribose  (cytosol)
   Genes: WP_002359623.1 or HMPREF9514_RS11550

75. 5-Nucleotidase (XMP), EC 3.1.3.5
   H2O + Xanthosine 5-phosphate -> phosphate + xanthosine  (cytosol)
   Genes: WP_002403105.1

76. Xanthosine hydrolase, EC 3.2.2.8
   H2O + xanthosine -> D-ribose + Xanthine  (cytosol)
   Genes: HMPREF9514_RS11550 or WP_002359623.1